Nucleotide Salvage Pathway in an organism or community that the file does not name
Subsystem of EColiGenomeScale (ECGS) (anicetdji/metabolic-modelling), a genome-scale metabolic model of an organism or community that the file does not name. It holds 139 reactions.
The model file names no subsystems; reactions are grouped by the subsystem or pathway that their identifiers have in BiGG, VMH, KEGG or MetaCyc, so a group may be only a fragment of its pathway.

reaction | equation | compartment | EC | gene rule | PMID
2',3'-cyclic-nucleotide phosphodiesterase (UMP) | 2#,3#-CyclicUMP + H2O => 3#-UMP + H+ | periplasm | 3.1.4.16 | - | -
3'-nucleotidase (UMP) | 3#-UMP + H2O => Phosphate + Uridine | periplasm | 3.1.3.6 | - | -
2',3'-cyclic-nucleotide phosphodiesterase (CMP) | 2#,3#-CyclicCMP + H2O => 3#-cmp + H+ | periplasm | 3.1.4.16 | - | -
3'-nucleotidase (CMP) | 3#-cmp + H2O => Cytidine + Phosphate | periplasm | 3.1.3.6 | - | -
2',3'-cyclic-nucleotide phosphodiesterase (AMP) | 2#,3#-CyclicAMP + H2O => 3#-AMP + H+ | periplasm | 3.1.4.16 | - | -
3'-nucleotidase (AMP) | 3#-AMP + H2O => Adenosine + Phosphate | periplasm | 3.1.3.6 | - | -
2',3'-cyclic-nucleotide phosphodiesterase (GMP) | 2#,3#-CyclicGMP + H2O => 3#-GMP + H+ | periplasm | 3.1.4.16 | - | -
3'-nucleotidase (GMP) | 3#-GMP + H2O => Guanosine + Phosphate | periplasm | 3.1.3.6 | - | -
Adenylate kinase | AMP + ATP <=> 2 ADP | cytosol | 2.7.4.3 | - | -
Adentylate kinase (GTP) | AMP + GTP <=> ADP + GDP | cytosol | 2.7.4.10, 2.7.4.4 | - | -
Adenylate cyclase | ATP => cAMP + Diphosphate | cytosol | 4.6.1.1 | - | -
3',5'-cyclic-nucleotide phosphodiesterase | cAMP + H2O => AMP + H+ | cytosol | 3.1.4.17, 3.1.4.53 | - | -
ADPribose diphosphatase | ADPribose + H2O => AMP + 2 H+ + alpha-D-Ribose5-phosphate | cytosol | 3.6.1.13 | - | -
AMP nucleosidase | AMP + H2O => Adenine + alpha-D-Ribose5-phosphate | cytosol | 3.2.2.4 | - | -
Adenine deaminase | Adenine + H+ + H2O => Hypoxanthine + Ammonium | cytosol | 3.5.4.2 | - | -
Hypoxanthine dehydrogenase | H2O + Hypoxanthine + Nicotinamideadeninedinucleotide => H+ + Nicotinamideadeninedinucleotide-reduced + Xanthine | cytosol | 1.17.1.4 | - | -
Dihydrouracil dehydrogenase (NAD) | 5,6-dihydrouracil + Nicotinamideadeninedinucleotide <=> H+ + Nicotinamideadeninedinucleotide-reduced + Uracil | cytosol | 1.3.1.1 | - | -
Peroxyaminoacrylate reductase | Nicotinamideadeninedinucleotide-reduced + Peroxyaminoacrylate => 3-Aminoacrylate + H2O + Nicotinamideadeninedinucleotide | cytosol | - | - | -
3-aminoacrylate hydrolase | 3-Aminoacrylate + H+ + H2O => Malonatesemialdehyde + Ammonium | cytosol | 3.5.1.- | - | -
Malonic semialdehyde reductase | H+ + Malonatesemialdehyde + Nicotinamideadeninedinucleotidephosphate-reduced => 3-Hydroxypropanoate + Nicotinamideadeninedinucleotidephosphate | cytosol | 1.1.1.-, 1.1.1.298 | - | -
Xanthine dehydrogenase | H2O + Nicotinamideadeninedinucleotide + Xanthine => H+ + Nicotinamideadeninedinucleotide-reduced + Urate | cytosol | 1.17.1.4 | - | -
Pyrimidine oxygenase | H+ + Nicotinamideadeninedinucleotide-reduced + O2 + Uracil => Nicotinamideadeninedinucleotide + Ureidoacrylateperacid | cytosol | - | - | -
Peroxyureidoacrylate hydrolase | H2O + Ureidoacrylateperacid => Carbamate + H+ + Peroxyaminoacrylate | cytosol | 3.5.1.110 | - | -
Carbamate deaminase | Carbamate + 2 H+ => CO2 + Ammonium | cytosol | 3.5.1.110, 4.2.1.104 | - | -
Deoxyuridine phosphorylase | Deoxyuridine + Phosphate <=> 2-Deoxy-D-ribose1-phosphate + Uracil | cytosol | 2.4.2.1, 2.4.2.2, 2.4.2.3 | - | -
Purine-nucleoside phosphorylase (Deoxyadenosine) | Deoxyadenosine + Phosphate <=> 2-Deoxy-D-ribose1-phosphate + Adenine | cytosol | 2.4.2.1 | - | -
Purine-nucleoside phosphorylase (Deoxyguanosine) | Deoxyguanosine + Phosphate <=> 2-Deoxy-D-ribose1-phosphate + Guanine | cytosol | 2.4.2.1, 2.4.2.4 | - | -
Purine-nucleoside phosphorylase (Deoxyinosine) | Deoxyinosine + Phosphate <=> 2-Deoxy-D-ribose1-phosphate + Hypoxanthine | cytosol | 2.4.2.1, 2.4.2.4 | - | -
Thymidine phosphorylase | Phosphate + Thymidine <=> 2-Deoxy-D-ribose1-phosphate + Thymine | cytosol | 2.4.2.2, 2.4.2.4 | - | -
Hypoxanthine phosphoribosyltransferase (Hypoxanthine) | Hypoxanthine + 5-Phospho-alpha-D-ribose1-diphosphate => IMP + Diphosphate | cytosol | 2.4.2.8 | - | -
5'-nucleotidase (IMP) | H2O + IMP => Inosine + Phosphate | cytosol | 3.1.3.5, 3.1.3.99 | - | -
Inosine hydrolase | H2O + Inosine => Hypoxanthine + D-Ribose | cytosol | 3.2.2.1, 3.2.2.2, 3.2.2.8 | - | -
Purine-nucleoside phosphorylase (Inosine) | Inosine + Phosphate <=> Hypoxanthine + alpha-D-Ribose1-phosphate | cytosol | 2.4.2.1, 2.4.2.15 | - | -
Purine-nucleoside phosphorylase (Adenosine) | Adenosine + Phosphate <=> Adenine + alpha-D-Ribose1-phosphate | cytosol | 2.4.2.1 | - | -
Adenine phosphoribosyltransferase | Adenine + 5-Phospho-alpha-D-ribose1-diphosphate => AMP + Diphosphate | cytosol | 2.4.2.7, 2.4.2.8 | - | -
Purine-nucleoside phosphorylase (Guanosine) | Guanosine + Phosphate <=> Guanine + alpha-D-Ribose1-phosphate | cytosol | 2.4.2.1, 2.4.2.15 | - | -
Guanine deaminase | Guanine + H+ + H2O => Ammonium + Xanthine | cytosol | 3.5.4.3 | - | -
Purine-nucleoside phosphorylase (Xanthosine) | Phosphate + Xanthosine <=> alpha-D-Ribose1-phosphate + Xanthine | cytosol | 2.4.2.-, 2.4.2.1 | - | -
Pyrimidine-nucleoside phosphorylase (uracil) | Phosphate + Uridine <=> alpha-D-Ribose1-phosphate + Uracil | cytosol | 2.4.2.2, 2.4.2.3 | - | -
Uracil phosphoribosyltransferase | 5-Phospho-alpha-D-ribose1-diphosphate + Uracil => Diphosphate + UMP | cytosol | 2.4.2.9 | - | -
5'-nucleotidase (UMP) | H2O + UMP => Phosphate + Uridine | cytosol | 3.1.3.5 | - | -
Uridine kinase (GTP:Uridine) | GTP + Uridine => GDP + H+ + UMP | cytosol | 2.7.1.48 | - | -
UMP kinase | ATP + UMP <=> ADP + UDP | cytosol | 2.7.4.14, 2.7.4.22, 2.7.4.4 | - | -
Xanthine phosphoribosyltransferase | 5-Phospho-alpha-D-ribose1-diphosphate + Xanthine => Diphosphate + Xanthosine5#-phosphate | cytosol | 2.4.2.22, 2.4.2.8 | - | -
5'-nucleotidase (XMP) | H2O + Xanthosine5#-phosphate => Phosphate + Xanthosine | cytosol | 3.1.3.5 | - | -
Xanthosine hydrolase | H2O + Xanthosine => D-Ribose + Xanthine | cytosol | 3.2.2.1 | - | -
Guanine phosphoribosyltransferase | Guanine + 5-Phospho-alpha-D-ribose1-diphosphate => GMP + Diphosphate | cytosol | 2.4.2.22, 2.4.2.7, 2.4.2.8 | - | -
Guanylate kinase (GMP:ATP) | ATP + GMP <=> ADP + GDP | cytosol | 2.7.4.8 | - | -
5'-nucleotidase (GMP) | GMP + H2O => Guanosine + Phosphate | cytosol | 3.1.3.5 | - | -
Guanosine kinase | ATP + Guanosine => ADP + GMP + H+ | cytosol | 2.7.1.73 | - | -
Insosine kinase | ATP + Inosine => ADP + H+ + IMP | cytosol | 2.7.1.73 | - | -
Ap4A synthetase | 2 ATP + H+ => P1,P4-Bis(5#-adenosyl)tetraphosphate + Diphosphate | cytosol | 2.7.7 | - | -
Ap4A hydrolase | P1,P4-Bis(5#-adenosyl)tetraphosphate + H2O => 2 ADP + 2 H+ | cytosol | 3.6.1.41 | - | -
Ap5A hydrolase | P1,P5-Bis(5#-adenosyl)pentaphosphate + H2O => ADP + ATP + 2 H+ | cytosol | 3.6.1.61 | - | -
ATP amine hydrolysis (spontaneous) | ATP + H+ + H2O => ITP + Ammonium | cytosol | 3.5.4.17, 3.5.4.18 | - | -
Adentylate kinase (ITP) | AMP + ITP <=> ADP + IDP | cytosol | - | - | -
Nucleoside-triphosphatase (ITP) | H2O + ITP => H+ + IDP + Phosphate | cytosol | 3.6.1, 3.6.1.5 | - | -
Nucleoside triphosphate pyrophosphorylase (itp) | H2O + ITP => H+ + IMP + Diphosphate | cytosol | 3.6.1.-, 3.6.1.8, 3.6.1.9 | - | -
CMP nucleosidase | CMP + H2O => Cytosine + alpha-D-Ribose5-phosphate | cytosol | 3.2.2.10 | - | -
Cytosine deaminase | Cytosine + H+ + H2O => Ammonium + Uracil | cytosol | 3.5.4.1 | - | -
Cytidylate kinase (CMP) | ATP + CMP <=> ADP + CDP | cytosol | 2.7.4.14, 2.7.4.25 | - | -
Nucleoside-diphosphate kinase (ATP:CDP) | ATP + CDP <=> ADP + CTP | cytosol | 2.7.4.6 | - | -
Nucleoside-triphosphatase (CTP) | CTP + H2O => CDP + H+ + Phosphate | cytosol | 3.6.1.15, 3.6.1.5 | - | -
Ribonucleoside-diphosphate reductase (CDP) | CDP + Reducedthioredoxin => dCDP + H2O + Oxidizedthioredoxin | cytosol | 1.17.4.1 | - | -
Cytidylate kinase (dCMP) | ATP + dCMP <=> ADP + dCDP | cytosol | 2.7.4.13, 2.7.4.14, 2.7.4.25 | - | -
Nucleoside-diphosphate kinase (ATP:dCDP) | ATP + dCDP <=> ADP + dCTP | cytosol | 2.7.4.6 | - | -
DCTP deaminase | dCTP + H+ + H2O => dUTP + Ammonium | cytosol | 3.5.4.13 | - | -
DUTP diphosphatase | dUTP + H2O => dUMP + H+ + Diphosphate | cytosol | 3.6.1.-, 3.6.1.23, 3.6.1.9 | - | -
5'-nucleotidase (dUMP) | dUMP + H2O => Deoxyuridine + Phosphate | cytosol | 3.1.3.5, 3.1.3.89 | - | -
Deoxyuridine kinase (ATP:Deoxyuridine) | ATP + Deoxyuridine => ADP + dUMP + H+ | cytosol | 2.7.1.145, 2.7.1.21 | - | -
Thymidylate synthase | dUMP + 5,10-Methylenetetrahydrofolate => 7,8-Dihydrofolate + dTMP | cytosol | 2.1.1.45 | - | -
DTMP kinase | ATP + dTMP <=> ADP + dTDP | cytosol | 2.7.4.12, 2.7.4.13, 2.7.4.9 | - | -
Nucleoside-diphosphate kinase (ATP:dTDP) | ATP + dTDP <=> ADP + dTTP | cytosol | 2.7.4.6 | - | -
Nucleoside triphosphate pyrophosphorylase (dttp) | dTTP + H2O => dTMP + H+ + Diphosphate | cytosol | 3.6.1.19, 3.6.1.9 | - | -
5'-nucleotidase (dTMP) | dTMP + H2O => Phosphate + Thymidine | cytosol | 3.1.3.35, 3.1.3.5, 3.1.3.89 | - | -
Thymidine kinase (ATP:thymidine) | ATP + Thymidine => ADP + dTMP + H+ | cytosol | 2.7.1.145, 2.7.1.21 | - | -
Nucleoside-diphosphate kinase (ATP:dUDP) | ATP + dUDP <=> ADP + dUTP | cytosol | 2.7.4.6 | - | -
Nucleoside triphosphate pyrophosphorylase (dctp) | dCTP + H2O => dCMP + H+ + Diphosphate | cytosol | 3.6.1.12, 3.6.1.65, 3.6.1.9 | - | -
5'-nucleotidase (dCMP) | dCMP + H2O => Deoxycytidine + Phosphate | cytosol | 3.1.3.5, 3.1.3.89 | - | -
Deoxycytidine deaminase | Deoxycytidine + H+ + H2O => Deoxyuridine + Ammonium | cytosol | 3.5.4.5 | - | -
Ribonucleoside-diphosphate reductase (CDP) (glutaredoxin) | CDP + glutaredoxin(reduced) => dCDP + glutaredoxin(oxidized) + H2O | cytosol | - | - | -
Nucleoside triphosphate pyrophosphorylase (ctp) | CTP + H2O => CMP + H+ + Diphosphate | cytosol | 3.6.1.65, 3.6.1.8, 3.6.1.9 | - | -
Ribonucleoside-triphosphate reductase (CTP) (flavodoxin) | CTP + 2 Flavodoxinreduced + 2 H+ => dCTP + 2 flavodoxinsemioxidized + H2O | cytosol | - | - | -
Gp4G hydrolase | P1,P4-Bis(5#-guanosyl)tetraphosphate + H2O => 2 GDP + 2 H+ | cytosol | - | - | -
GTP amine hydrolysis (spontaneous) | GTP + H+ + H2O => Ammonium + XTP | cytosol | - | - | -
Nucleoside-triphosphatase (XTP) | H2O + XTP => H+ + Phosphate + XDP | cytosol | 3.6.1 | - | -
Nucleoside triphosphate pyrophosphorylase (xtp) | H2O + XTP => H+ + Diphosphate + Xanthosine5#-phosphate | cytosol | 3.6.1.-, 3.6.1.66 | - | -
Guanylate cyclase | GTP => 3#,5#-CyclicGMP + Diphosphate | cytosol | 4.6.1.1, 4.6.1.2 | - | -
3',5'-cyclic-nucleotide phosphodiesterase | 3#,5#-CyclicGMP + H2O => GMP + H+ | cytosol | 3.1.4.17, 3.1.4.35 | - | -
Nucleoside-diphosphate kinase (ATP:GDP) | ATP + GDP <=> ADP + GTP | cytosol | 2.7.4.6 | - | -
Nucleoside-diphosphate kinase (ATP:UDP) | ATP + UDP <=> ADP + UTP | cytosol | 2.7.4.6 | - | -
Nucleoside triphosphate pyrophosphorylase (utp) | H2O + UTP => H+ + Diphosphate + UMP | cytosol | 3.6.1.8, 3.6.1.9 | - | -
Ribonucleoside-triphosphate reductase (UTP) (flavodoxin) | 2 Flavodoxinreduced + 2 H+ + UTP => dUTP + 2 flavodoxinsemioxidized + H2O | cytosol | - | - | -
Nicotinate-nucleotide adenylyltransferase | ATP + H+ + NicotinateD-ribonucleotide <=> Deamino-NAD+ + Diphosphate | cytosol | 2.7.7.1, 2.7.7.18 | - | -
5'-nucleotidase (XMP) | H2O + Xanthosine5#-phosphate => Phosphate + Xanthosine | periplasm | 3.1.3.5 | - | -
5'-nucleotidase (IMP) | H2O + IMP => Inosine + Phosphate | periplasm | 3.1.3.5, 3.1.3.99 | - | -
5'-nucleotidase (dIMP) | dIMP + H2O => Deoxyinosine + Phosphate | periplasm | - | - | -
5'-nucleotidase (dUMP) | dUMP + H2O => Deoxyuridine + Phosphate | periplasm | 3.1.3.5, 3.1.3.89 | - | -
5'-nucleotidase (UMP) | H2O + UMP => Phosphate + Uridine | periplasm | 3.1.3.5 | - | -
5'-nucleotidase (dCMP) | dCMP + H2O => Deoxycytidine + Phosphate | periplasm | 3.1.3.5, 3.1.3.89 | - | -
5'-nucleotidase (CMP) | CMP + H2O => Cytidine + Phosphate | cytosol | 3.1.3.5, 3.1.3.91 | - | -
Cytidine deaminase | Cytidine + H+ + H2O => Ammonium + Uridine | cytosol | 3.5.4.5 | - | -
Cytidine kinase (GTP) | Cytidine + GTP => CMP + GDP + H+ | cytosol | 2.7.1.213, 2.7.1.48 | - | -
5'-nucleotidase (CMP) | CMP + H2O => Cytidine + Phosphate | periplasm | 3.1.3.5, 3.1.3.91 | - | -
5'-nucleotidase (dTMP) | dTMP + H2O => Phosphate + Thymidine | periplasm | 3.1.3.35, 3.1.3.5, 3.1.3.89 | - | -
5'-nucleotidase (dAMP) | dAMP + H2O => Deoxyadenosine + Phosphate | periplasm | 3.1.3.5, 3.1.3.89 | - | -
5'-nucleotidase (AMP) | AMP + H2O => Adenosine + Phosphate | cytosol | 3.1.3.5 | - | -
Adenosine deaminase | Adenosine + H+ + H2O => Inosine + Ammonium | cytosol | 3.5.4.4 | - | -
Adenosine kinase | Adenosine + ATP => ADP + AMP + H+ | cytosol | 2.7.1.20, 2.7.1.74 | - | -
5'-nucleotidase (AMP) | AMP + H2O => Adenosine + Phosphate | periplasm | 3.1.3.5 | - | -
5'-nucleotidase (dGMP) | dGMP + H2O => Deoxyguanosine + Phosphate | periplasm | 3.1.3.5, 3.1.3.89 | - | -
5'-nucleotidase (GMP) | GMP + H2O => Guanosine + Phosphate | periplasm | 3.1.3.5 | - | -
Nucleoside-triphosphatase (GTP) | GTP + H2O => GDP + H+ + Phosphate | cytosol | 3.6.1.15, 3.6.1.5, 3.6.5.1 | - | -
Nucleoside-triphosphatase (GTP) | GTP + H2O => GDP + H+ + Phosphate | periplasm | 3.6.1.15, 3.6.1.5, 3.6.5.1 | - | -
Nucleoside triphosphate pyrophosphorylase (gtp) | GTP + H2O => GMP + H+ + Diphosphate | cytosol | 3.6.1.-, 3.6.1.8, 3.6.1.9 | - | -
Nucleoside triphosphate pyrophosphorylase (atp) | ATP + H2O => AMP + H+ + Diphosphate | cytosol | 3.6.1.8, 3.6.1.9 | - | -
Nucleoside triphosphate tripolyhydrolase | GTP + H2O => Guanosine + Inorganictriphosphate | cytosol | - | - | -
Ribonucleoside-diphosphate reductase (ADP) | ADP + Reducedthioredoxin => dADP + H2O + Oxidizedthioredoxin | cytosol | 1.17.4.1 | - | -
Deoxyadenylate kinase | ATP + dAMP <=> ADP + dADP | cytosol | 2.7.4.11, 2.7.4.13, 2.7.4.3 | - | -
Nucleoside-diphosphate kinase (ATP:dADP) | ATP + dADP <=> ADP + dATP | cytosol | 2.7.4.6 | - | -
DATP amine hydrolysis (spontaneous) | dATP + H+ + H2O => dITP + Ammonium | cytosol | - | - | -
Nucleoside-triphosphatase (dITP) | dITP + H2O => dIDP + H+ + Phosphate | cytosol | - | - | -
Nucleoside triphosphate pyrophosphorylase (ditp) | dITP + H2O => dIMP + H+ + Diphosphate | cytosol | 3.6.1.-, 3.6.1.66 | - | -
5'-nucleotidase (dIMP) | dIMP + H2O => Deoxyinosine + Phosphate | cytosol | - | - | -
Nucleoside triphosphate pyrophosphorylase (datp) | dATP + H2O => dAMP + H+ + Diphosphate | cytosol | 3.6.1.19, 3.6.1.9 | - | -
5'-nucleotidase (dAMP) | dAMP + H2O => Deoxyadenosine + Phosphate | cytosol | 3.1.3.5, 3.1.3.89 | - | -
Deoxyadenosine deaminase | Deoxyadenosine + H+ + H2O => Deoxyinosine + Ammonium | cytosol | 3.5.4.4 | - | -
Ribonucleoside-diphosphate reductase (ADP) (glutaredoxin) | ADP + glutaredoxin(reduced) => dADP + glutaredoxin(oxidized) + H2O | cytosol | - | - | -
Ribonucleoside-diphosphate reductase (GDP) | GDP + Reducedthioredoxin => dGDP + H2O + Oxidizedthioredoxin | cytosol | 1.17.4.1 | - | -
Deoxyguanylate kinase (dGMP:ATP) | ATP + dGMP <=> ADP + dGDP | cytosol | 2.7.4.12, 2.7.4.13, 2.7.4.8 | - | -
Nucleoside-diphosphate kinase (ATP:dGDP) | ATP + dGDP <=> ADP + dGTP | cytosol | 2.7.4.6 | - | -
Nucleoside triphosphate pyrophosphorylase (dgtp) | dGTP + H2O => dGMP + H+ + Diphosphate | cytosol | 3.6.1.-, 3.6.1.19, 3.6.1.9 | - | -
5'-nucleotidase (dGMP) | dGMP + H2O => Deoxyguanosine + Phosphate | cytosol | 3.1.3.5, 3.1.3.89 | - | -
Nucleoside triphosphate tripolyhydrolase | dGTP + H2O => Deoxyguanosine + Inorganictriphosphate | cytosol | 3.1.5.1 | - | -
Ribonucleoside-diphosphate reductase (GDP) (glutaredoxin) | GDP + glutaredoxin(reduced) => dGDP + glutaredoxin(oxidized) + H2O | cytosol | - | - | -
Ribonucleoside-diphosphate reductase (UDP) | Reducedthioredoxin + UDP => dUDP + H2O + Oxidizedthioredoxin | cytosol | 1.17.4.1 | - | -
Ribonucleoside-diphosphate reductase (UDP) (glutaredoxin) | glutaredoxin(reduced) + UDP => dUDP + glutaredoxin(oxidized) + H2O | cytosol | - | - | -
Ribonucleoside-triphosphate reductase (ATP) (flavodoxin) | ATP + 2 Flavodoxinreduced + 2 H+ => dATP + 2 flavodoxinsemioxidized + H2O | cytosol | - | - | -
Ribonucleoside-triphosphate reductase (GTP) (flavodoxin) | 2 Flavodoxinreduced + GTP + 2 H+ => dGTP + 2 flavodoxinsemioxidized + H2O | cytosol | - | - | -